EMBL GEMs Prevotella bivia DSM 20514: Transport, Inner Membrane
Organism: Prevotella bivia DSM 20514
104 reactions and 20 genes.
The model file names no subsystems; reactions are grouped by the subsystem or pathway that their identifiers have in BiGG, VMH, KEGG or MetaCyc, so a group may be only a fragment of its pathway.

1. 1,2 diacylglycerol transport via flipping (periplasm to cytoplasm, n-C16:0)
   1,2-Diacyl-sn-glycerol (dihexadecanoyl, n-C16:0) [periplasm] => 1,2-Diacyl-sn-glycerol (dihexadecanoyl, n-C16:0) [cytosol]

2. 1,2 diacylglycerol transport via flipping (periplasm to cytoplasm, n-C16:1)
   1,2-Diacyl-sn-glycerol (dihexadec-9-enoyl, n-C16:1) [periplasm] => 1,2-Diacyl-sn-glycerol (dihexadec-9-enoyl, n-C16:1) [cytosol]

3. 2-Acyl-sn-glycero-3-phosphoethanolamine (n-C12:0) transporter via facilitated diffusion (periplasm)
   2-Acyl-sn-glycero-3-phosphoethanolamine (n-C12:0) [periplasm] => 2-Acyl-sn-glycero-3-phosphoethanolamine (n-C12:0) [cytosol]

4. 2-Acyl-sn-glycero-3-phosphoethanolamine (n-C14:0) transporter via facilitated diffusion (periplasm)
   2-Acyl-sn-glycero-3-phosphoethanolamine (n-C14:0) [periplasm] => 2-Acyl-sn-glycero-3-phosphoethanolamine (n-C14:0) [cytosol]

5. 2-Acyl-sn-glycero-3-phosphoethanolamine (n-C14:1) transporter via facilitated diffusion (periplasm)
   2-Acyl-sn-glycero-3-phosphoethanolamine (n-C14:1) [periplasm] => 2-Acyl-sn-glycero-3-phosphoethanolamine (n-C14:1) [cytosol]

6. 2-Acyl-sn-glycero-3-phosphoethanolamine (n-C18:0) transporter via facilitated diffusion (periplasm)
   2-Acyl-sn-glycero-3-phosphoethanolamine (n-C18:0) [periplasm] => 2-Acyl-sn-glycero-3-phosphoethanolamine (n-C18:0) [cytosol]

7. 2-Acyl-sn-glycero-3-phosphoethanolamine (n-C18:1) transporter via facilitated diffusion (periplasm)
   2-Acyl-sn-glycero-3-phosphoethanolamine (n-C18:1) [periplasm] => 2-Acyl-sn-glycero-3-phosphoethanolamine (n-C18:1) [cytosol]

8. 2-Acyl-sn-glycero-3-phosphoglycerol (n-C12:0) transporter via facilitated diffusion (periplasm)
   2-Acyl-sn-glycero-3-phosphoglycerol (n-C12:0) [periplasm] => 2-Acyl-sn-glycero-3-phosphoglycerol (n-C12:0) [cytosol]

9. 2-Acyl-sn-glycero-3-phosphoglycerol (n-C14:0) transporter via facilitated diffusion (periplasm)
   2-Acyl-sn-glycero-3-phosphoglycerol (n-C14:0) [periplasm] => 2-Acyl-sn-glycero-3-phosphoglycerol (n-C14:0) [cytosol]

10. 2-Acyl-sn-glycero-3-phosphoglycerol (n-C14:1) transporter via facilitated diffusion (periplasm)
   2-Acyl-sn-glycero-3-phosphoglycerol (n-C14:1) [periplasm] => 2-Acyl-sn-glycero-3-phosphoglycerol (n-C14:1) [cytosol]

11. 2-Acyl-sn-glycero-3-phosphoglycerol (n-C16:0) transporter via facilitated diffusion (periplasm)
   2-Acyl-sn-glycero-3-phosphoglycerol (n-C16:0) [periplasm] => 2-Acyl-sn-glycero-3-phosphoglycerol (n-C16:0) [cytosol]

12. 2-Acyl-sn-glycero-3-phosphoglycerol (n-C16:1) transporter via facilitated diffusion (periplasm)
   2-Acyl-sn-glycero-3-phosphoglycerol (n-C16:1) [periplasm] => 2-Acyl-sn-glycero-3-phosphoglycerol (n-C16:1) [cytosol]

13. 2-Acyl-sn-glycero-3-phosphoglycerol (n-C18:0) transporter via facilitated diffusion (periplasm)
   2-Acyl-sn-glycero-3-phosphoglycerol (n-C18:0) [periplasm] => 2-Acyl-sn-glycero-3-phosphoglycerol (n-C18:0) [cytosol]

14. 2-Acyl-sn-glycero-3-phosphoglycerol (n-C18:1) transporter via facilitated diffusion (periplasm)
   2-Acyl-sn-glycero-3-phosphoglycerol (n-C18:1) [periplasm] => 2-Acyl-sn-glycero-3-phosphoglycerol (n-C18:1) [cytosol]

15. 4 hydroxyphenylacetate transport in via proton symport periplasm
   H+ [periplasm] + 4-Hydroxyphenylacetate [periplasm] => H+ [cytosol] + 4-Hydroxyphenylacetate [cytosol]
   Genes: PREBIDRAFT_RS00220 [WP_004336756_1]

16. Acetate reversible transport via proton symport (periplasm)
   Acetate [periplasm] + H+ [periplasm] <=> Acetate [cytosol] + H+ [cytosol]

17. Adenine transport via proton symport (reversible) (periplasm)
   Adenine [periplasm] + H+ [periplasm] <=> Adenine [cytosol] + H+ [cytosol]
   Genes: PREBIDRAFT_RS00705 [WP_004337344_1] or PREBIDRAFT_RS01675 [WP_004337751_1]

18. Adenosine transport in via proton symport (periplasm)
   Adenosine [periplasm] + H+ [periplasm] <=> Adenosine [cytosol] + H+ [cytosol]
   Genes: PREBIDRAFT_RS02065 [WP_004337037_1]

19. Arsenite transporter via sodium antiport (periplasm)
   Arsenite [cytosol] + Sodium [periplasm] => Sodium [cytosol] + Arsenite [periplasm]

20. Arsenate reversible transport via symport (periplasm)
   H+ [periplasm] + Arsenate [periplasm] <=> Arsenate [cytosol] + H+ [cytosol]
   Genes: PREBIDRAFT_RS05230 [WP_004338181_1]

21. L-asparate transport via proton symport (3 H) (periplasm)
   L-Aspartate [periplasm] + 3 H+ [periplasm] => L-Aspartate [cytosol] + 3 H+ [cytosol]
   Genes: PREBIDRAFT_RS06800 [WP_004335877_1]

22. Butyrate transport via proton symport, reversible (periplasm)
   Butyrate (n-C4:0) [periplasm] + H+ [periplasm] <=> Butyrate (n-C4:0) [cytosol] + H+ [cytosol]

23. Calcium transport via ABC system (periplasm), EC 3.6.3.8
   ATP [cytosol] + H2O [cytosol] + Calcium [periplasm] => ADP [cytosol] + Calcium [cytosol] + H+ [cytosol] + Phosphate [cytosol]
   Genes: PREBIDRAFT_RS07685 [WP_004338636_1]

24. CO2 transporter via diffusion (periplasm)
   CO2 [periplasm] <=> CO2 [cytosol]
   Genes: none (spontaneous)

25. Cytidine transport in via proton symport (periplasm)
   Cytidine [periplasm] + H+ [periplasm] <=> Cytidine [cytosol] + H+ [cytosol]
   Genes: PREBIDRAFT_RS02065 [WP_004337037_1]

26. Deoxyadenosine transport in via proton symport (periplasm)
   Deoxyadenosine [periplasm] + H+ [periplasm] => Deoxyadenosine [cytosol] + H+ [cytosol]
   Genes: PREBIDRAFT_RS02065 [WP_004337037_1]

27. D-arabinose transport via proton antiport (periplasm)
   H+ [periplasm] + D Arabinose [cytosol] => H+ [cytosol] + D Arabinose [periplasm]
   Genes: PREBIDRAFT_RS06205 [WP_004336364_1]

28. Deoxycytidine transport in via proton symport (periplasm)
   Deoxycytidine [periplasm] + H+ [periplasm] => Deoxycytidine [cytosol] + H+ [cytosol]
   Genes: PREBIDRAFT_RS02065 [WP_004337037_1]

29. Deoxyguanosine transport in via proton symport (periplasm)
   Deoxyguanosine [periplasm] + H+ [periplasm] => Deoxyguanosine [cytosol] + H+ [cytosol]
   Genes: PREBIDRAFT_RS02065 [WP_004337037_1]

30. Deoxyinosine transport in via proton symport (periplasm)
   Deoxyinosine [periplasm] + H+ [periplasm] => Deoxyinosine [cytosol] + H+ [cytosol]
   Genes: PREBIDRAFT_RS02065 [WP_004337037_1]

31. D-serine transport in via proton symport (periplasm)
   H+ [periplasm] + D-Serine [periplasm] => H+ [cytosol] + D-Serine [cytosol]

32. Deoxyuridine transport in via proton symport (periplasm)
   Deoxyuridine [periplasm] + H+ [periplasm] => Deoxyuridine [cytosol] + H+ [cytosol]
   Genes: PREBIDRAFT_RS02065 [WP_004337037_1]

33. Ethanol reversible transport via diffusion (periplasm)
   Ethanol [periplasm] <=> Ethanol [cytosol]
   Genes: none (spontaneous)

34. Fatty-acid--CoA ligase (isovalerate transport via vectoral Co-A coupling)
   ATP [cytosol] + CoA [cytosol] + H+ [periplasm] + 3-Methylbutanoic acid [periplasm] => AMP [cytosol] + H+ [cytosol] + Diphosphate [cytosol] + Isovaleryl-CoA [cytosol]

35. Iron (II) transport via ABC system (GTP) (periplasm)
   GTP [cytosol] + H2O [cytosol] + Fe2+ [periplasm] => Fe2+ [cytosol] + GDP [cytosol] + H+ [cytosol] + Phosphate [cytosol]
   Genes: ychF [WP_004336291_1]

36. Iron (III) transport via ABC system (GTP) (periplasm)
   GTP [cytosol] + H2O [cytosol] + Fe3+ [periplasm] => Fe3+ [cytosol] + GDP [cytosol] + H+ [cytosol] + Phosphate [cytosol]
   Genes: ychF [WP_004336291_1]

37. Enterochelin transport2 via ABC system periplasm
   ATP [cytosol] + Enterochelin [cytosol] + H2O [cytosol] => ADP [cytosol] + H+ [cytosol] + Phosphate [cytosol] + Enterochelin [periplasm]
   Genes: PREBIDRAFT_RS04435 [WP_004336027_1]

38. Fumarate transport via proton symport (3 H) (periplasm)
   Fumarate [periplasm] + 3 H+ [periplasm] => Fumarate [cytosol] + 3 H+ [cytosol]
   Genes: PREBIDRAFT_RS06800 [WP_004335877_1]

39. Succinate:fumarate antiporter (periplasm)
   Succinate [cytosol] + Fumarate [periplasm] <=> Fumarate [cytosol] + Succinate [periplasm]
   Genes: PREBIDRAFT_RS06800 [WP_004335877_1]

40. Succintate transport via proton symport (3 H) (periplasm)
   3 H+ [periplasm] + Succinate [periplasm] => 3 H+ [cytosol] + Succinate [cytosol]
   Genes: PREBIDRAFT_RS06800 [WP_004335877_1]

41. Succinate transport out via proton antiport (periplasm)
   Succinate [cytosol] + H+ [periplasm] => H+ [cytosol] + Succinate [periplasm]

42. D-glucuronate transport via proton symport, reversible (periplasm)
   D-Glucuronate [periplasm] + H+ [periplasm] <=> D-Glucuronate [cytosol] + H+ [cytosol]

43. Glycerol-3-phosphate : phosphate antiporter (periplasm)
   Phosphate [cytosol] + Glycerol 3-phosphate [periplasm] => Glycerol 3-phosphate [cytosol] + Phosphate [periplasm]
   Genes: pgtP [WP_004338496_1]

44. Glycerol transport via channel (periplasm)
   Glycerol [cytosol] <=> Glycerol [periplasm]
   Genes: none (spontaneous)

45. Guanosine transport in via proton symport (periplasm)
   Guanosine [periplasm] + H+ [periplasm] => Guanosine [cytosol] + H+ [cytosol]
   Genes: PREBIDRAFT_RS02065 [WP_004337037_1]

46. Guanine transport in via proton symport (periplasm)
   Guanine [periplasm] + H+ [periplasm] => Guanine [cytosol] + H+ [cytosol]
   Genes: PREBIDRAFT_RS00705 [WP_004337344_1] or PREBIDRAFT_RS01675 [WP_004337751_1]

47. H2O transport via diffusion (periplasm)
   H2O [periplasm] <=> H2O [cytosol]
   Genes: none (spontaneous)

48. Hydrogen transport diffusion (periplasm)
   H2 [periplasm] <=> H2 [cytosol]
   Genes: none (spontaneous)

49. Hexanoate transport via proton symport, reversible (periplasm)
   H+ [periplasm] + Hexanoate (n-C6:0) [periplasm] <=> H+ [cytosol] + Hexanoate (n-C6:0) [cytosol]

50. Hypoxanthine transport in via proton symport (periplasm)
   H+ [periplasm] + Hypoxanthine [periplasm] => H+ [cytosol] + Hypoxanthine [cytosol]
   Genes: PREBIDRAFT_RS01675 [WP_004337751_1]

51. L-isoleucine reversible transport via proton symport (periplasm)
   H+ [periplasm] + L-Isoleucine [periplasm] <=> H+ [cytosol] + L-Isoleucine [cytosol]

52. Inosine transport in via proton symport (periplasm)
   H+ [periplasm] + Inosine [periplasm] <=> H+ [cytosol] + Inosine [cytosol]
   Genes: PREBIDRAFT_RS02065 [WP_004337037_1]

53. KDO(2)-lipid IV A transport via ABC system (periplasm)
   ATP [cytosol] + H2O [cytosol] + KDO(2)-lipid IV(A) [cytosol] => ADP [cytosol] + H+ [cytosol] + Phosphate [cytosol] + KDO(2)-lipid IV(A) [periplasm]
   Genes: PREBIDRAFT_RS05620 [WP_004336715_1] or PREBIDRAFT_RS08955 [WP_004338584_1] or WP_004338872.1

54. L-alanyl-L-glutamate transport in via proton symport (periplasm)
   L-alanine-L-glutamate [periplasm] + H+ [periplasm] => L-alanine-L-glutamate [cytosol] + H+ [cytosol]
   Genes: PREBIDRAFT_RS02225 [WP_004336997_1]

55. Methanol reversible transport via diffusion (periplasm)
   Methanol [periplasm] <=> Methanol [cytosol]
   Genes: none (spontaneous)

56. Phosphatidate transport via ABC system (n-C12:0, periplasm)
   ATP [cytosol] + H2O [cytosol] + 1,2-didodecanoyl-sn-glycerol 3-phosphate [cytosol] => ADP [cytosol] + H+ [cytosol] + Phosphate [cytosol] + 1,2-didodecanoyl-sn-glycerol 3-phosphate [periplasm]
   Genes: PREBIDRAFT_RS05620 [WP_004336715_1] or PREBIDRAFT_RS08955 [WP_004338584_1] or WP_004338872.1

57. Phosphatidate transport via ABC system (n-C14:0, periplasm)
   ATP [cytosol] + H2O [cytosol] + 1,2-ditetradecanoyl-sn-glycerol 3-phosphate [cytosol] => ADP [cytosol] + H+ [cytosol] + Phosphate [cytosol] + 1,2-ditetradecanoyl-sn-glycerol 3-phosphate [periplasm]
   Genes: PREBIDRAFT_RS05620 [WP_004336715_1] or PREBIDRAFT_RS08955 [WP_004338584_1] or WP_004338872.1

58. Phosphatidate transport via ABC system (n-C14:1, periplasm)
   ATP [cytosol] + H2O [cytosol] + 1,2-ditetradec-7-enoyl-sn-glycerol 3-phosphate [cytosol] => ADP [cytosol] + H+ [cytosol] + Phosphate [cytosol] + 1,2-ditetradec-7-enoyl-sn-glycerol 3-phosphate [periplasm]
   Genes: PREBIDRAFT_RS05620 [WP_004336715_1] or PREBIDRAFT_RS08955 [WP_004338584_1] or WP_004338872.1

59. Phosphatidate transport via ABC system (n-C16:0, periplasm)
   ATP [cytosol] + H2O [cytosol] + 1,2-dihexadecanoyl-sn-glycerol 3-phosphate [cytosol] => ADP [cytosol] + H+ [cytosol] + Phosphate [cytosol] + 1,2-dihexadecanoyl-sn-glycerol 3-phosphate [periplasm]
   Genes: PREBIDRAFT_RS05620 [WP_004336715_1] or PREBIDRAFT_RS08955 [WP_004338584_1] or WP_004338872.1

60. Phosphatidate transport via ABC system (n-C16:1, periplasm)
   ATP [cytosol] + H2O [cytosol] + 1,2-dihexadec-9-enoyl-sn-glycerol 3-phosphate [cytosol] => ADP [cytosol] + H+ [cytosol] + Phosphate [cytosol] + 1,2-dihexadec-9-enoyl-sn-glycerol 3-phosphate [periplasm]
   Genes: PREBIDRAFT_RS05620 [WP_004336715_1] or PREBIDRAFT_RS08955 [WP_004338584_1] or WP_004338872.1

61. Phosphatidate transport via ABC system (n-C18:0, periplasm)
   ATP [cytosol] + H2O [cytosol] + 1,2-dioctadecanoyl-sn-glycerol 3-phosphate [cytosol] => ADP [cytosol] + H+ [cytosol] + Phosphate [cytosol] + 1,2-dioctadecanoyl-sn-glycerol 3-phosphate [periplasm]
   Genes: PREBIDRAFT_RS05620 [WP_004336715_1] or PREBIDRAFT_RS08955 [WP_004338584_1] or WP_004338872.1

62. Phosphatidate transport via ABC system (n-C18:1, periplasm)
   ATP [cytosol] + H2O [cytosol] + 1,2-dioctadec-11-enoyl-sn-glycerol 3-phosphate [cytosol] => ADP [cytosol] + H+ [cytosol] + Phosphate [cytosol] + 1,2-dioctadec-11-enoyl-sn-glycerol 3-phosphate [periplasm]
   Genes: PREBIDRAFT_RS05620 [WP_004336715_1] or PREBIDRAFT_RS08955 [WP_004338584_1] or WP_004338872.1

63. Phosphatidylethanolamine transport via ABC system (n-C12:0, periplasm)
   ATP [cytosol] + H2O [cytosol] + Phosphatidylethanolamine (didodecanoyl, n-C12:0) [cytosol] => ADP [cytosol] + H+ [cytosol] + Phosphate [cytosol] + Phosphatidylethanolamine (didodecanoyl, n-C12:0) [periplasm]
   Genes: PREBIDRAFT_RS05620 [WP_004336715_1] or PREBIDRAFT_RS08955 [WP_004338584_1] or WP_004338872.1

64. Phosphatidylethanolamine transport via ABC system (n-C14:0, periplasm)
   ATP [cytosol] + H2O [cytosol] + Phosphatidylethanolamine (ditetradecanoyl, n-C14:0) [cytosol] => ADP [cytosol] + H+ [cytosol] + Phosphate [cytosol] + Phosphatidylethanolamine (ditetradecanoyl, n-C14:0) [periplasm]
   Genes: PREBIDRAFT_RS05620 [WP_004336715_1] or PREBIDRAFT_RS08955 [WP_004338584_1] or WP_004338872.1

65. Phosphatidylethanolamine transport via ABC system (n-C14:1, periplasm)
   ATP [cytosol] + H2O [cytosol] + Phosphatidylethanolamine (ditetradec-7-enoyl, n-C14:1) [cytosol] => ADP [cytosol] + H+ [cytosol] + Phosphate [cytosol] + Phosphatidylethanolamine (ditetradec-7-enoyl, n-C14:1) [periplasm]
   Genes: PREBIDRAFT_RS05620 [WP_004336715_1] or PREBIDRAFT_RS08955 [WP_004338584_1] or WP_004338872.1

66. Phosphatidylethanolamine transport via ABC system (n-C16:0, periplasm)
   ATP [cytosol] + H2O [cytosol] + Phosphatidylethanolamine (dihexadecanoyl, n-C16:0) [cytosol] => ADP [cytosol] + H+ [cytosol] + Phosphate [cytosol] + Phosphatidylethanolamine (dihexadecanoyl, n-C16:0) [periplasm]
   Genes: PREBIDRAFT_RS05620 [WP_004336715_1] or PREBIDRAFT_RS08955 [WP_004338584_1] or WP_004338872.1

67. Phosphatidylethanolamine transport via ABC system (n-C16:1, periplasm)
   ATP [cytosol] + H2O [cytosol] + Phosphatidylethanolamine (dihexadec-9enoyl, n-C16:1) [cytosol] => ADP [cytosol] + H+ [cytosol] + Phosphate [cytosol] + Phosphatidylethanolamine (dihexadec-9enoyl, n-C16:1) [periplasm]
   Genes: PREBIDRAFT_RS05620 [WP_004336715_1] or PREBIDRAFT_RS08955 [WP_004338584_1] or WP_004338872.1

68. Phosphatidylethanolamine transport via ABC system (n-C18:0, periplasm)
   ATP [cytosol] + H2O [cytosol] + Phosphatidylethanolamine (dioctadecanoyl, n-C18:0) [cytosol] => ADP [cytosol] + H+ [cytosol] + Phosphate [cytosol] + Phosphatidylethanolamine (dioctadecanoyl, n-C18:0) [periplasm]
   Genes: PREBIDRAFT_RS05620 [WP_004336715_1] or PREBIDRAFT_RS08955 [WP_004338584_1] or WP_004338872.1

69. Phosphatidylethanolamine transport via ABC system (n-C18:1, periplasm)
   ATP [cytosol] + H2O [cytosol] + Phosphatidylethanolamine (dioctadec-11-enoyl, n-C18:1) [cytosol] => ADP [cytosol] + H+ [cytosol] + Phosphate [cytosol] + Phosphatidylethanolamine (dioctadec-11-enoyl, n-C18:1) [periplasm]
   Genes: PREBIDRAFT_RS05620 [WP_004336715_1] or PREBIDRAFT_RS08955 [WP_004338584_1] or WP_004338872.1

70. Phosphatidylglycerol transport via ABC system (n-C12:0, periplasm)
   ATP [cytosol] + H2O [cytosol] + Phosphatidylglycerol (didodecanoyl, n-C12:0) [cytosol] => ADP [cytosol] + H+ [cytosol] + Phosphate [cytosol] + Phosphatidylglycerol (didodecanoyl, n-C12:0) [periplasm]
   Genes: PREBIDRAFT_RS05620 [WP_004336715_1] or PREBIDRAFT_RS08955 [WP_004338584_1] or WP_004338872.1

71. Phosphatidylglycerol transport via ABC system (n-C14:0, periplasm)
   ATP [cytosol] + H2O [cytosol] + Phosphatidylglycerol (ditetradecanoyl, n-C14:0) [cytosol] => ADP [cytosol] + H+ [cytosol] + Phosphate [cytosol] + Phosphatidylglycerol (ditetradecanoyl, n-C14:0) [periplasm]
   Genes: PREBIDRAFT_RS05620 [WP_004336715_1] or PREBIDRAFT_RS08955 [WP_004338584_1] or WP_004338872.1

72. Phosphatidylglycerol transport via ABC system (n-C14:1, periplasm)
   ATP [cytosol] + H2O [cytosol] + Phosphatidylglycerol (ditetradec-7-enoyl, n-C14:1) [cytosol] => ADP [cytosol] + H+ [cytosol] + Phosphate [cytosol] + Phosphatidylglycerol (ditetradec-7-enoyl, n-C14:1) [periplasm]
   Genes: PREBIDRAFT_RS05620 [WP_004336715_1] or PREBIDRAFT_RS08955 [WP_004338584_1] or WP_004338872.1

73. Phosphatidylglycerol transport via ABC system (n-C16:0, periplasm)
   ATP [cytosol] + H2O [cytosol] + Phosphatidylglycerol (dihexadecanoyl, n-C16:0) [cytosol] => ADP [cytosol] + H+ [cytosol] + Phosphate [cytosol] + Phosphatidylglycerol (dihexadecanoyl, n-C16:0) [periplasm]
   Genes: PREBIDRAFT_RS05620 [WP_004336715_1] or PREBIDRAFT_RS08955 [WP_004338584_1] or WP_004338872.1

74. Phosphatidylglycerol transport via ABC system (n-C16:1, periplasm)
   ATP [cytosol] + H2O [cytosol] + Phosphatidylglycerol (dihexadec-9-enoyl, n-C16:1) [cytosol] => ADP [cytosol] + H+ [cytosol] + Phosphate [cytosol] + Phosphatidylglycerol (dihexadec-9-enoyl, n-C16:1) [periplasm]
   Genes: PREBIDRAFT_RS05620 [WP_004336715_1] or PREBIDRAFT_RS08955 [WP_004338584_1] or WP_004338872.1

75. Phosphatidylglycerol transport via ABC system (n-C18:0, periplasm)
   ATP [cytosol] + H2O [cytosol] + Phosphatidylglycerol (dioctadecanoyl, n-C18:0) [cytosol] => ADP [cytosol] + H+ [cytosol] + Phosphate [cytosol] + Phosphatidylglycerol (dioctadecanoyl, n-C18:0) [periplasm]
   Genes: PREBIDRAFT_RS05620 [WP_004336715_1] or PREBIDRAFT_RS08955 [WP_004338584_1] or WP_004338872.1

76. Phosphatidylglycerol transport via ABC system (n-C18:1, periplasm)
   ATP [cytosol] + H2O [cytosol] + Phosphatidylglycerol (dioctadec-11-enoyl, n-C18:1) [cytosol] => ADP [cytosol] + H+ [cytosol] + Phosphate [cytosol] + Phosphatidylglycerol (dioctadec-11-enoyl, n-C18:1) [periplasm]
   Genes: PREBIDRAFT_RS05620 [WP_004336715_1] or PREBIDRAFT_RS08955 [WP_004338584_1] or WP_004338872.1

77. Phosphatidylglycerophosphate transport via ABC system (n-C12:0, periplasm)
   ATP [cytosol] + H2O [cytosol] + Phosphatidylglycerophosphate (didodecanoyl, n-C12:0) [cytosol] => ADP [cytosol] + H+ [cytosol] + Phosphate [cytosol] + Phosphatidylglycerophosphate (didodecanoyl, n-C12:0) [periplasm]
   Genes: PREBIDRAFT_RS05620 [WP_004336715_1] or PREBIDRAFT_RS08955 [WP_004338584_1] or WP_004338872.1

78. Phosphatidylglycerophosphate transport via ABC system (n-C14:0, periplasm)
   ATP [cytosol] + H2O [cytosol] + Phosphatidylglycerophosphate (ditetradecanoyl, n-C14:0) [cytosol] => ADP [cytosol] + H+ [cytosol] + Phosphate [cytosol] + Phosphatidylglycerophosphate (ditetradecanoyl, n-C14:0) [periplasm]
   Genes: PREBIDRAFT_RS05620 [WP_004336715_1] or PREBIDRAFT_RS08955 [WP_004338584_1] or WP_004338872.1

79. Phosphatidylglycerophosphate transport via ABC system (n-C14:1, periplasm)
   ATP [cytosol] + H2O [cytosol] + Phosphatidylglycerophosphate (ditetradec-7-enoyl, n-C14:1) [cytosol] => ADP [cytosol] + H+ [cytosol] + Phosphate [cytosol] + Phosphatidylglycerophosphate (ditetradec-7-enoyl, n-C14:1) [periplasm]
   Genes: PREBIDRAFT_RS05620 [WP_004336715_1] or PREBIDRAFT_RS08955 [WP_004338584_1] or WP_004338872.1

80. Phosphatidylglycerophosphate transport via ABC system (n-C16:0, periplasm)
   ATP [cytosol] + H2O [cytosol] + Phosphatidylglycerophosphate (dihexadecanoyl, n-C16:0) [cytosol] => ADP [cytosol] + H+ [cytosol] + Phosphate [cytosol] + Phosphatidylglycerophosphate (dihexadecanoyl, n-C16:0) [periplasm]
   Genes: PREBIDRAFT_RS05620 [WP_004336715_1] or PREBIDRAFT_RS08955 [WP_004338584_1] or WP_004338872.1

81. Phosphatidylglycerophosphate transport via ABC system (n-C16:1, periplasm)
   ATP [cytosol] + H2O [cytosol] + Phosphatidylglycerophosphate (dihexadec-9-enoyl, n-C16:1) [cytosol] => ADP [cytosol] + H+ [cytosol] + Phosphate [cytosol] + Phosphatidylglycerophosphate (dihexadec-9-enoyl, n-C16:1) [periplasm]
   Genes: PREBIDRAFT_RS05620 [WP_004336715_1] or PREBIDRAFT_RS08955 [WP_004338584_1] or WP_004338872.1

82. Phosphatidylglycerophosphate transport via ABC system (n-C18:0, periplasm)
   ATP [cytosol] + H2O [cytosol] + Phosphatidylglycerophosphate (dioctadecanoyl, n-C18:0) [cytosol] => ADP [cytosol] + H+ [cytosol] + Phosphate [cytosol] + Phosphatidylglycerophosphate (dioctadecanoyl, n-C18:0) [periplasm]
   Genes: PREBIDRAFT_RS05620 [WP_004336715_1] or PREBIDRAFT_RS08955 [WP_004338584_1] or WP_004338872.1

83. Phosphatidylglycerophosphate transport via ABC system (n-C18:1, periplasm)
   ATP [cytosol] + H2O [cytosol] + Phosphatidylglycerophosphate (dioctadec-11-enoyl, n-C18:1) [cytosol] => ADP [cytosol] + H+ [cytosol] + Phosphate [cytosol] + Phosphatidylglycerophosphate (dioctadec-11-enoyl, n-C18:1) [periplasm]
   Genes: PREBIDRAFT_RS05620 [WP_004336715_1] or PREBIDRAFT_RS08955 [WP_004338584_1] or WP_004338872.1

84. Inorganic diphosphatase (one proton translocation) (periplasm), EC 3.6.1.1
   H2O [cytosol] + Diphosphate [cytosol] => 2 Phosphate [cytosol] + H+ [periplasm]
   Genes: PREBIDRAFT_RS04120 [WP_004338482_1]

85. Na+/Propionate symporter (periplasm)
   Sodium [periplasm] + Propionate (n-C3:0) [periplasm] => Sodium [cytosol] + Propionate (n-C3:0) [cytosol]

86. L-Prolinylglycine (Pro-Gly) transport via ABC system (periplasm)
   ATP [cytosol] + H2O [cytosol] + L-Prolinylglycine [periplasm] => ADP [cytosol] + H+ [cytosol] + Phosphate [cytosol] + L-Prolinylglycine [cytosol]

87. Pyruvate reversible transport via proton symport (periplasm)
   H+ [periplasm] + Pyruvate [periplasm] <=> H+ [cytosol] + Pyruvate [cytosol]

88. D-ribose transport via ABC system (periplasm), EC 3.6.3.17
   ATP [cytosol] + H2O [cytosol] + D-Ribose [periplasm] => ADP [cytosol] + H+ [cytosol] + Phosphate [cytosol] + D-Ribose [cytosol]
   Genes: uvrA [WP_004337000_1]

89. Salmochelin S4 transport via ABC system periplasm
   ATP [cytosol] + H2O [cytosol] + Salmochelin-S4 [cytosol] => ADP [cytosol] + H+ [cytosol] + Phosphate [cytosol] + Salmochelin-S4 [periplasm]
   Genes: PREBIDRAFT_RS04435 [WP_004336027_1]

90. D-tartrate transport via proton symport (3 H) (periplasm)
   3 H+ [periplasm] + D-tartrate [periplasm] => 3 H+ [cytosol] + D-tartrate [cytosol]
   Genes: PREBIDRAFT_RS06800 [WP_004335877_1]

91. Thymidine transport in via proton symport (periplasm)
   H+ [periplasm] + Thymidine [periplasm] <=> H+ [cytosol] + Thymidine [cytosol]
   Genes: PREBIDRAFT_RS02065 [WP_004337037_1]

92. Toluene transport in via proton symport
   H+ [periplasm] + Toluene [periplasm] => H+ [cytosol] + Toluene [cytosol]

93. UHBZ1t LPAREN pp RPAREN
   H+ [periplasm] + 4-Hydroxybenzoate [periplasm] <=> 4-Hydroxybenzoate [cytosol] + H+ [cytosol]

94. Uridine transport in via proton symport (periplasm)
   H+ [periplasm] + Uridine [periplasm] <=> H+ [cytosol] + Uridine [cytosol]
   Genes: PREBIDRAFT_RS02065 [WP_004337037_1]

95. L-valine reversible transport via proton symport (periplasm)
   H+ [periplasm] + L-Valine [periplasm] <=> H+ [cytosol] + L-Valine [cytosol]

96. Xanthine transport in via proton symport (periplasm)
   H+ [periplasm] + Xanthine [periplasm] => H+ [cytosol] + Xanthine [cytosol]
   Genes: PREBIDRAFT_RS00705 [WP_004337344_1]

97. Xanthine reversible transport (periplasm)
   Xanthine [periplasm] <=> Xanthine [cytosol]

98. Xanthosine transport via proton symport (periplasm)
   H+ [periplasm] + Xanthosine [periplasm] <=> H+ [cytosol] + Xanthosine [cytosol]
   Genes: PREBIDRAFT_RS02065 [WP_004337037_1]

99. L-cysteine uptake via ABC system (periplasm), EC 3.6.3.21
   ATP [cytosol] + H2O [cytosol] + L-Cysteine [periplasm] => ADP [cytosol] + L-Cysteine [cytosol] + H+ [cytosol] + Phosphate [cytosol]

100. L-cysteine export via facilitated transport
   L-Cysteine [cytosol] => L-Cysteine [periplasm]
   Genes: PREBIDRAFT_RS05270 [WP_004339412_1]

101. Indole transport via proton symport, irreversible (periplasm)
   H+ [cytosol] + Indole [cytosol] => H+ [periplasm] + Indole [periplasm]
   Genes: PREBIDRAFT_RS00375 [WP_004338886_1] or (PREBIDRAFT_RS00380 [WP_004336788_1] and PREBIDRAFT_RS00375 [WP_004338886_1])

102. Indole transport via proton symport, reversible (periplasm)
   H+ [periplasm] + Indole [periplasm] <=> H+ [cytosol] + Indole [cytosol]

103. Malate transport via proton symport (3 H) (periplasm)
   3 H+ [periplasm] + L-Malate [periplasm] => 3 H+ [cytosol] + L-Malate [cytosol]
   Genes: PREBIDRAFT_RS06800 [WP_004335877_1]

104. L-malate transport out via proton antiport (periplasm)
   L-Malate [cytosol] + H+ [periplasm] => H+ [cytosol] + L-Malate [periplasm]

Genes: PREBIDRAFT_RS00220, PREBIDRAFT_RS00705, PREBIDRAFT_RS01675, PREBIDRAFT_RS02065, PREBIDRAFT_RS05230, PREBIDRAFT_RS06800, PREBIDRAFT_RS07685, PREBIDRAFT_RS05270, PREBIDRAFT_RS06205, ychF, PREBIDRAFT_RS04435, pgtP, PREBIDRAFT_RS00375, PREBIDRAFT_RS00380, PREBIDRAFT_RS05620, PREBIDRAFT_RS08955, WP_004338872.1, PREBIDRAFT_RS02225, PREBIDRAFT_RS04120, uvrA